Sulfur metabolism in Salmonella enterica enterica sv Typhimurium LT2
Subsystem of AGORA2 Salmonella enterica enterica sv Typhimurium LT2, a genome-scale metabolic model of Salmonella enterica enterica sv Typhimurium LT2, version 2.01. It holds 7 reactions and 9 genes.

reaction | equation | compartment | EC | gene rule | PMID
APSRmq: Adenosine phosphosulfate reductase (Menaquinol) | Menaquinol 8 + Phosphoadenosine phosphosulfate -> 2 H+ + Menaquinone 8 + adenosine 3,5-bismonophosphate(4-) + Sulfite | cytosol | 1.8.4.8 | 99287.1.peg.2842 | -
FXXRDO: Sulfite reductase (ferredoxin) | 3 Oxidized ferredoxin + 3 H2O + Hydrogen sulfide <-> 3 Reduced ferredoxin + 2 H+ + Sulfite | cytosol | 1.8.7.1 | 99287.1.peg.2843 and 99287.1.peg.2844 | -
SULRi: sulfite reductase (NADPH2) | 5 H+ + 3 NADPH + Sulfite -> 3 H2O + Hydrogen sulfide + 3 NADP+ | cytosol | 1.8.1.2 | 99287.12.3108_14.peg or 99287.12.3109_15.peg | -
THSFST: Thiosulfate Sulfurtransferase | hydrogen cyanide + thiosulfate(2-) <-> H+ + Sulfite + thiocyanate | cytosol | 2.8.1.1 | 99287.1.peg.3404 | -
SADT2: Sulfate adenyltransferase | ATP + GTP + H2O + sulfate -> 5-adenylyl sulfate(2-) + GDP + phosphate + Diphosphate | cytosol | 2.7.7.4 | 99287.1.peg.2830 and 99287.1.peg.2831 | -
PAAMOR: AMP,sulfite:thioredoxin-disulfide oxidoreductase(adenosine-5-phosphosulfate-forming) | H2O + Phosphoadenosine phosphosulfate + Reduced thioredoxin -> AMP + 2 H+ + phosphate + Sulfite + Oxidized thioredoxin | cytosol | 1.8.4.10 | 99287.1.peg.2842 | -
TRDRr: Thioredoxin reductase (EC 1.8.1.9) | H+ + NADPH + Oxidized thioredoxin <-> NADP+ + Reduced thioredoxin | cytosol | 1.8.1.9 | 99287.1.peg.924 | -